Metabolic pathways - Latilactobacillus graminis (part 3 of 3)
KEGG pathway lgm01100
Organism: Latilactobacillus graminis (Prokaryotes > Bacteria > Bacilli > Latilactobacillus)
The steps and any description are KEGG's general ones. This genome's genes are matched to them by orthology.

Further reactions
* meso-2,6-Diaminoheptanedioate <=> UDP-N-acetylmuramoyl-L-alanyl-gamma-D-glutamyl-meso-2,6-diaminopimelate. ATP + UDP-N-acetylmuramoyl-L-alanyl-D-glutamate + meso-2,6-Diaminoheptanedioate <=> ADP + Orthophosphate + UDP-N-acetylmuramoyl-L-alanyl-gamma-D-glutamyl-meso-2,6-diaminopimelate (R02788, EC 6.3.2.13). Catalysed by UDP-N-acetylmuramoyl-L-alanyl-D-glutamate--2,6-diaminopimelate ligase: LG542_07765.
* UDP-N-acetylmuramoyl-L-alanyl-gamma-D-glutamyl-meso-2,6-diaminopimelate <=> UDP-N-acetylmuramoyl-L-alanyl-D-glutamyl-6-carboxy-L-lysyl-D-alanyl-D-alanine. ATP + UDP-N-acetylmuramoyl-L-alanyl-gamma-D-glutamyl-meso-2,6-diaminopimelate + D-Alanyl-D-alanine <=> ADP + Orthophosphate + UDP-N-acetylmuramoyl-L-alanyl-D-glutamyl-6-carboxy-L-lysyl-D-alanyl-D-alanine (R04617, EC 6.3.2.10). Catalysed by UDP-N-acetylmuramoyl-tripeptide--D-alanyl-D-alanine ligase: LG542_01905.
* UDP-N-acetylmuramoyl-L-alanyl-D-glutamyl-6-carboxy-L-lysyl-D-alanyl-D-alanine <=> Undecaprenyl-diphospho-N-acetylmuramoyl-L-alanyl-D-glutamyl-meso-2,6-diaminopimeloyl-D-alanyl-D-alanine. UDP-N-acetylmuramoyl-L-alanyl-D-glutamyl-6-carboxy-L-lysyl-D-alanyl-D-alanine + di-trans,poly-cis-Undecaprenyl phosphate <=> UMP + Undecaprenyl-diphospho-N-acetylmuramoyl-L-alanyl-D-glutamyl-meso-2,6-diaminopimeloyl-D-alanyl-D-alanine (R05630, EC 2.7.8.13). Catalysed by phospho-N-acetylmuramoyl-pentapeptide-transferase: LG542_05910.
* Undecaprenyl-diphospho-N-acetylmuramoyl-L-alanyl-D-glutamyl-meso-2,6-diaminopimeloyl-D-alanyl-D-alanine <=> Undecaprenyl-diphospho-N-acetylmuramoyl-(N-acetylglucosamine)-L-alanyl-D-glutamyl-meso-2,6-diaminopimeloyl-D-alanyl-D-alanine. Undecaprenyl-diphospho-N-acetylmuramoyl-L-alanyl-D-glutamyl-meso-2,6-diaminopimeloyl-D-alanyl-D-alanine + UDP-N-acetyl-alpha-D-glucosamine <=> Undecaprenyl-diphospho-N-acetylmuramoyl-(N-acetylglucosamine)-L-alanyl-D-glutamyl-meso-2,6-diaminopimeloyl-D-alanyl-D-alanine + UDP (R05032, EC 2.4.1.227). Catalysed by UDP-N-acetylglucosamine--N-acetylmuramyl-(pentapeptide) pyrophosphoryl-undecaprenol N-acetylglucosamine transferase: murG (LG542_05900).
* alpha,alpha'-Trehalose 6-phosphate <=> D-Glucose. H2O + alpha,alpha'-Trehalose 6-phosphate <=> D-Glucose + D-Glucose 6-phosphate (R00837, EC 3.2.1.93). Catalysed by trehalose-6-phosphate hydrolase: LG542_03830.
* Nicotinate D-ribonucleotide <=> Nicotinate. Nicotinate D-ribonucleotide + Diphosphate + ADP + Orthophosphate <=> Nicotinate + 5-Phospho-alpha-D-ribose 1-diphosphate + ATP + H2O + H+ (R01724, EC 6.3.4.21). Catalysed by nicotinate phosphoribosyltransferase: LG542_02190.
* NAD+ <=> NADP+. ATP + NAD+ <=> ADP + NADP+ (R00104, EC 2.7.1.23). Catalysed by NAD+ kinase: LG542_02760.
* NAD+ <=> Nicotinamide. NAD+ + Histone N6-acetyl-L-lysine + H2O <=> Nicotinamide + Histone-L-lysine + O-Acetyl-ADP-ribose + H+ (R10633, EC 2.3.1.286). Catalysed by NAD-dependent protein deacetylase/lipoamidase: LG542_01710.
* NAD+ <=> Nicotinamide. NAD+ + Protein N6-acetyl-L-lysine + H2O <=> Nicotinamide + Protein lysine + O-Acetyl-ADP-ribose + H+ (R10634, EC 2.3.1.286). Catalysed by NAD-dependent protein deacetylase/lipoamidase: LG542_01710.
* dGDP <=> dGTP. dGTP + Pyruvate <=> dGDP + Phosphoenolpyruvate (R01858, EC 2.7.1.40). Catalysed by pyruvate kinase: pyk.
* dGDP <=> dGMP. ATP + dGMP <=> ADP + dGDP (R02090, EC 2.7.4.8). Catalysed by guanylate kinase: LG542_06225, LG542_08695.
* dCDP <=> dCMP. ATP + dCMP <=> ADP + dCDP (R01665, EC 2.7.4.25). Catalysed by CMP/dCMP kinase: LG542_05245.
* L-Alanine <=> L-Aspartate. L-Aspartate <=> L-Alanine + CO2 (R00397, EC 4.1.1.12). Catalysed by aspartate 4-decarboxylase: LG542_07710.
* L-Alanine <=> D-Alanine (R00401, EC 5.1.1.1). Catalysed by alanine racemase: LG542_01920.
* Pyridoxamine phosphate <=> Pyridoxamine. ATP + Pyridoxamine <=> ADP + Pyridoxamine phosphate (R02493, EC 2.7.1.35). Catalysed by pyridoxine kinase: thiD.
* D-Gluconic acid <=> 6-Phospho-D-gluconate. ATP + D-Gluconic acid <=> ADP + 6-Phospho-D-gluconate (R01737, EC 2.7.1.12). Catalysed by gluconokinase: gntK (LG542_07675).
* Thymidine <=> dTMP. ATP + Thymidine <=> ADP + dTMP (R01567, EC 2.7.1.21). Catalysed by thymidine kinase: LG542_04060.
* Tetrahydrobiopterin <=> 7,8-Dihydrobiopterin. Tetrahydrobiopterin + NADP+ <=> 7,8-Dihydrobiopterin + NADPH + H+ (R11765, EC 1.5.1.3). Catalysed by dihydrofolate reductase: LG542_05185.
* Naringenin 7-O-beta-D-glucoside <=> Naringin. Naringin + H2O <=> Naringenin 7-O-beta-D-glucoside + beta-L-Rhamnose (R13064, EC 3.2.1.40). Catalysed by alpha-L-rhamnosidase: LG542_07885, LG542_07895.
* Reduced FMN <=> FMN. Reduced FMN + NADP+ <=> FMN + NADPH + H+ (R05706, EC 1.5.1.38). Catalysed by FMN reductase (NADPH): nfsA (LG542_01255).
* Propanoate <=> Propanoyl phosphate. ATP + Propanoate <=> ADP + Propanoyl phosphate (R01353, EC 2.7.2.1). Catalysed by acetate kinase: LG542_00705, LG542_01540, LG542_08195.
* D-Tagatose 6-phosphate <=> D-Tagatose 1,6-bisphosphate. D-Tagatose 6-phosphate + ATP <=> D-Tagatose 1,6-bisphosphate + ADP (R03236, EC 2.7.1.11). Catalysed by 6-phosphofructokinase 1: pfkA.
* D-Tagatose 6-phosphate <=> D-Tagatose 1,6-bisphosphate. CTP + D-Tagatose 6-phosphate <=> CDP + D-Tagatose 1,6-bisphosphate (R03237, EC 2.7.1.11). Catalysed by 6-phosphofructokinase 1: pfkA.
* D-Tagatose 6-phosphate <=> D-Tagatose 1,6-bisphosphate. UTP + D-Tagatose 6-phosphate <=> UDP + D-Tagatose 1,6-bisphosphate (R03238, EC 2.7.1.11). Catalysed by 6-phosphofructokinase 1: pfkA.
* D-Tagatose 6-phosphate <=> D-Tagatose 1,6-bisphosphate. ITP + D-Tagatose 6-phosphate <=> IDP + D-Tagatose 1,6-bisphosphate (R03239, EC 2.7.1.11). Catalysed by 6-phosphofructokinase 1: pfkA.
* myo-Inositol 4-phosphate <=> myo-Inositol. myo-Inositol 4-phosphate + H2O <=> myo-Inositol + Orthophosphate (R01186, EC 3.1.3.25). Catalysed by myo-inositol-1(or 4)-monophosphatase: LG542_00720, LG542_05545.
* Glycerone <=> Glycerone phosphate. Phosphoenolpyruvate + Glycerone <=> Pyruvate + Glycerone phosphate (R01012, EC 2.7.1.121). Catalysed by phosphoenolpyruvate---glycerone phosphotransferase subunit DhaK: dhaK (LG542_01780); phosphoenolpyruvate---glycerone phosphotransferase subunit DhaL: dhaL (LG542_01785); phosphoenolpyruvate---glycerone phosphotransferase subunit DhaM: LG542_01790.
* 3,4-Dihydroxymandelaldehyde <=> 3,4-Dihydroxyphenylethyleneglycol. 3,4-Dihydroxyphenylethyleneglycol + NAD+ <=> 3,4-Dihydroxymandelaldehyde + NADH + H+ (R04880, EC 1.1.1.1). Catalysed by acetaldehyde dehydrogenase / alcohol dehydrogenase: adhE.
* 3'-Phosphoadenylyl sulfate <=> Adenylyl sulfate. 3'-Phosphoadenylyl sulfate + H2O <=> Adenylyl sulfate + Orthophosphate (R00508, EC 3.1.3.7). Catalysed by bifunctional oligoribonuclease and PAP phosphatase NrnA: LG542_07425.
* UDP-L-arabinose <=> UDP-L-arabinofuranose (R09009, EC 5.4.99.9). Catalysed by UDP-galactopyranose mutase: glf.
* sn-Glycerol 3-phosphate <=> Glycerone phosphate. sn-Glycerol 3-phosphate + NAD+ <=> Glycerone phosphate + NADH + H+ (R00842, EC 1.1.1.94). Catalysed by glycerol-3-phosphate dehydrogenase (NAD(P)+): LG542_06655.
* sn-Glycerol 3-phosphate <=> Glycerone phosphate. sn-Glycerol 3-phosphate + NADP+ <=> Glycerone phosphate + NADPH + H+ (R00844, EC 1.1.1.94). Catalysed by glycerol-3-phosphate dehydrogenase (NAD(P)+): LG542_06655.
* sn-Glycerol 3-phosphate <=> Glycerone phosphate. sn-Glycerol 3-phosphate + Oxygen <=> Glycerone phosphate + Hydrogen peroxide (R00846, EC 1.1.3.21). Catalysed by alpha-glycerophosphate oxidase: glpO (LG542_06325).
* sn-Glycerol 3-phosphate <=> Glycerol. ATP + Glycerol <=> ADP + sn-Glycerol 3-phosphate (R00847, EC 2.7.1.30). Catalysed by glycerol kinase: glpK (LG542_06330).
* sn-Glycerol 3-phosphate <=> 1-Acyl-sn-glycerol 3-phosphate. Acyl phosphate + sn-Glycerol 3-phosphate <=> 1-Acyl-sn-glycerol 3-phosphate + Orthophosphate (R12241, EC 2.3.1.275). Catalysed by acyl phosphate:glycerol-3-phosphate acyltransferase: LG542_05045.
* 1,2-Diacyl-sn-glycerol <=> Phosphatidate. ATP + 1,2-Diacyl-sn-glycerol <=> ADP + Phosphatidate (R02240, EC 2.7.1.107). Catalysed by diacylglycerol kinase (ATP): LG542_02330.
* Diglucosyldiacylglycerol <=> Glycerophosphoglycoglycerolipid. Phosphatidylglycerol + Diglucosyldiacylglycerol <=> 1,2-Diacyl-sn-glycerol + Glycerophosphoglycoglycerolipid (R05081, EC 2.7.8.20). Catalysed by lipoteichoic acid synthase: LG542_06935.
* 1,2-Diacyl-sn-glycerol <=> 1,2-Diacyl-3-alpha-D-glucosyl-sn-glycerol. UDP-glucose + 1,2-Diacyl-sn-glycerol <=> UDP + 1,2-Diacyl-3-alpha-D-glucosyl-sn-glycerol (R10850, EC 2.4.1.337). Catalysed by 1,2-diacylglycerol 3-alpha-glucosyltransferase: LG542_06955.
* 1,2-Diacyl-3-alpha-D-glucosyl-sn-glycerol <=> alpha-Kojibiosyldiacylglycerol. UDP-glucose + 1,2-Diacyl-3-alpha-D-glucosyl-sn-glycerol <=> UDP + alpha-Kojibiosyldiacylglycerol (R05164, EC 2.4.1.208). Catalysed by 1,2-diacylglycerol-3-alpha-glucose alpha-1,2-glucosyltransferase: LG542_03795.
* alpha-Kojibiosyldiacylglycerol <=> Glycerophosphoglycoglycerolipid. Phosphatidylglycerol + alpha-Kojibiosyldiacylglycerol <=> 1,2-Diacyl-sn-glycerol + Glycerophosphoglycoglycerolipid (R10849, EC 2.7.8.20). Catalysed by lipoteichoic acid synthase: LG542_06935.
* N-Acetyl-D-glucosamine 6-phosphate <=> D-Glucosamine 6-phosphate. N-Acetyl-D-glucosamine 6-phosphate + H2O <=> D-Glucosamine 6-phosphate + Acetate (R02059, EC 3.5.1.25). Catalysed by N-acetylglucosamine-6-phosphate deacetylase: nagA (LG542_02095).
* N-Acetyl-D-glucosamine 6-phosphate <=> N-Acetylmuramic acid 6-phosphate. (R)-Lactate + N-Acetyl-D-glucosamine 6-phosphate <=> N-Acetylmuramic acid 6-phosphate + H2O (R08555, EC 4.2.1.126). Catalysed by N-acetylmuramic acid 6-phosphate etherase: murQ (LG542_07950), murQ (LG542_08340).
* Globotriaosylceramide <=> Globoside. H2O + Globoside <=> N-Acetyl-D-galactosamine + Globotriaosylceramide (R05963, EC 3.2.1.52). Catalysed by hexosaminidase: LG542_00525.
* GM3 <=> GM2. GM2 + H2O <=> GM3 + N-Acetyl-D-galactosamine (R06004, EC 3.2.1.52). Catalysed by hexosaminidase: LG542_00525.
* CDP-diacylglycerol <=> Phosphatidylglycerophosphate. CDP-diacylglycerol + sn-Glycerol 3-phosphate <=> CMP + Phosphatidylglycerophosphate (R01801, EC 2.7.8.5). Catalysed by CDP-diacylglycerol---glycerol-3-phosphate 3-phosphatidyltransferase: pgsA (LG542_06800).
* Phosphatidylglycerophosphate <=> Phosphatidylglycerol. Phosphatidylglycerophosphate + H2O <=> Phosphatidylglycerol + Orthophosphate (R02029, EC 3.1.3.27). Catalysed by phosphatidylglycerophosphatase: LG542_02960.
* Cardiolipin <=> Phosphatidylglycerol. 2 Phosphatidylglycerol <=> Cardiolipin + Glycerol (R07390, EC 2.7.8.-). Catalysed by cardiolipin synthase A/B: cls (LG542_04555), cls (LG542_04880).
* D-Glucose 6-phosphate <=> D-Glucose. ATP + D-Glucose <=> ADP + D-Glucose 6-phosphate (R00299, EC 2.7.1.2). Catalysed by glucokinase: LG542_03255.
* D-Glucose 6-phosphate <=> D-Fructose 6-phosphate (R00771, EC 5.3.1.9). Catalysed by glucose-6-phosphate isomerase: LG542_03885.
* Lactosylceramide sulfate <=> Gangliotriaosylceramide-II3 sulfate. Gangliotriaosylceramide-II3 sulfate + H2O <=> Lactosylceramide sulfate + N-Acetyl-D-galactosamine (R12963, EC 3.2.1.52). Catalysed by hexosaminidase: LG542_00525.
* Cys-Gly <=> Glycine + L-Cysteine. Cys-Gly + H2O <=> L-Cysteine + Glycine (R00899, EC 3.4.11.2). Catalysed by aminopeptidase N: LG542_08035.
* R-S-Cysteinylglycine <=> S-Substituted L-cysteine. R-S-Cysteinylglycine + H2O <=> S-Substituted L-cysteine + Glycine (R04951, EC 3.4.11.2). Catalysed by aminopeptidase N: LG542_08035.
* Glutathione disulfide <=> Glutathione. 2 Glutathione + NADP+ <=> Glutathione disulfide + NADPH + H+ (R00115, EC 1.8.1.7). Catalysed by glutathione reductase (NADPH): LG542_00560.
* Peptide <=> L-Proline. Peptide + H2O <=> L-Proline + Peptide (R00135, EC 3.4.11.5). Catalysed by proline iminopeptidase: LG542_08615.
* L-Asparagine <=> L-Aspartate. L-Asparagine + H2O <=> L-Aspartate + Ammonia (R00485, EC 3.5.1.1). Catalysed by L-asparaginase: LG542_01635.
* L-Asparagine <=> L-Aspartate. ATP + L-Aspartate + L-Glutamine + H2O <=> AMP + Diphosphate + L-Asparagine + L-Glutamate (R00578, EC 6.3.5.4). Catalysed by asparagine synthase (glutamine-hydrolysing): asnB (LG542_06380).
* Ethanol <=> Acetaldehyde. Ethanol + NAD+ <=> Acetaldehyde + NADH + H+ (R00754, EC 1.1.1.1). Catalysed by acetaldehyde dehydrogenase / alcohol dehydrogenase: adhE.
* D-Ribose <=> D-Ribose 5-phosphate. ATP + D-Ribose <=> ADP + D-Ribose 5-phosphate (R01051, EC 2.7.1.15). Catalysed by ribokinase: rbsK (LG542_08160).
* ADP-ribose <=> D-Ribose 5-phosphate. ADP-ribose + H2O <=> AMP + D-Ribose 5-phosphate (R01054, EC 3.6.1.13, 3.6.1.-). Catalysed by ADP-ribose diphosphatase: LG542_05745.
* Butanal <=> Butanoyl-CoA. Butanal + CoA + NAD+ <=> Butanoyl-CoA + NADH + H+ (R01172, EC 1.2.1.10). Catalysed by acetaldehyde dehydrogenase / alcohol dehydrogenase: adhE.
* D-Xylose <=> D-Xylulose (R01432, EC 5.3.1.5). Catalysed by xylose isomerase: xylA.
* Cob(I)alamin <=> Cobamide coenzyme. ATP + Cob(I)alamin <=> Triphosphate + Cobamide coenzyme (R01492, EC 2.5.1.17). Catalysed by cob(I)alamin adenosyltransferase: LG542_04410.
* Nicotinamide D-ribonucleotide <=> NAD+. ATP + Nicotinamide D-ribonucleotide <=> Diphosphate + NAD+ (R00137, EC 2.7.7.18). Catalysed by nicotinate-nucleotide adenylyltransferase: LG542_02975.
* Propane-1,2-diol <=> Propanal. Propane-1,2-diol <=> Propanal + H2O (R02376, EC 4.2.1.28). Catalysed by propanediol dehydratase large subunit: LG542_00635; propanediol dehydratase medium subunit: LG542_00640; propanediol dehydratase small subunit: LG542_00645.
* Propane-1-ol <=> Propanal. Propane-1-ol + NAD+ <=> Propanal + NADH + H+ (R02377, EC 1.1.1.202). Catalysed by 1-propanol dehydrogenase: LG542_00700.
* Deoxyuridine <=> dUMP. ATP + Deoxyuridine <=> ADP + dUMP (R02099, EC 2.7.1.21). Catalysed by thymidine kinase: LG542_04060.
* beta-D-Fructose 6-phosphate <=> alpha-D-Glucose 6-phosphate. alpha-D-Glucose 6-phosphate <=> beta-D-Fructose 6-phosphate (R02740, EC 5.3.1.9). Catalysed by glucose-6-phosphate isomerase: LG542_03885.
* 2-Deoxy-D-ribose 5-phosphate <=> Deoxyribose. 2-Deoxy-D-ribose 5-phosphate + ADP <=> Deoxyribose + ATP (R02750, EC 2.7.1.15). Catalysed by ribokinase: rbsK.
* 3-Oxoacyl-[acyl-carrier protein] <=> (3R)-3-Hydroxyacyl-[acyl-carrier protein]. (3R)-3-Hydroxyacyl-[acyl-carrier protein] + NADP+ <=> 3-Oxoacyl-[acyl-carrier protein] + NADPH + H+ (R02767, EC 1.1.1.100). Catalysed by 3-oxoacyl-[acyl-carrier protein] reductase: LG542_06810, LG542_06975.
* UDP-N-acetylmuramoyl-L-alanine <=> UDP-N-acetylmuramoyl-L-alanyl-D-glutamate. ATP + UDP-N-acetylmuramoyl-L-alanine + D-Glutamate <=> ADP + Orthophosphate + UDP-N-acetylmuramoyl-L-alanyl-D-glutamate (R02783, EC 6.3.2.9). Catalysed by UDP-N-acetylmuramoylalanine--D-glutamate ligase: LG542_05905.
* UDP-N-acetylmuramoyl-L-alanyl-gamma-D-glutamyl-L-lysine <=> UDPMurNAc(oyl-L-Ala-D-gamma-Glu-L-Lys-D-Ala-D-Ala). ATP + UDP-N-acetylmuramoyl-L-alanyl-gamma-D-glutamyl-L-lysine + D-Alanyl-D-alanine <=> ADP + Orthophosphate + UDPMurNAc(oyl-L-Ala-D-gamma-Glu-L-Lys-D-Ala-D-Ala) (R04573, EC 6.3.2.10). Catalysed by UDP-N-acetylmuramoyl-tripeptide--D-alanyl-D-alanine ligase: LG542_01905.
* UDPMurNAc(oyl-L-Ala-D-gamma-Glu-L-Lys-D-Ala-D-Ala) <=> MurAc(oyl-L-Ala-D-gamma-Glu-L-Lys-D-Ala-D-Ala)-diphospho-undecaprenol. UDPMurNAc(oyl-L-Ala-D-gamma-Glu-L-Lys-D-Ala-D-Ala) + di-trans,poly-cis-Undecaprenyl phosphate <=> UMP + MurAc(oyl-L-Ala-D-gamma-Glu-L-Lys-D-Ala-D-Ala)-diphospho-undecaprenol (R05629, EC 2.7.8.13). Catalysed by phospho-N-acetylmuramoyl-pentapeptide-transferase: LG542_05910.
* MurAc(oyl-L-Ala-D-gamma-Glu-L-Lys-D-Ala-D-Ala)-diphospho-undecaprenol <=> Undecaprenyl-diphospho-N-acetylmuramoyl-(N-acetylglucosamine)-L-alanyl-gamma-D-glutamyl-L-lysyl-D-alanyl-D-alanine. MurAc(oyl-L-Ala-D-gamma-Glu-L-Lys-D-Ala-D-Ala)-diphospho-undecaprenol + UDP-N-acetyl-alpha-D-glucosamine <=> Undecaprenyl-diphospho-N-acetylmuramoyl-(N-acetylglucosamine)-L-alanyl-gamma-D-glutamyl-L-lysyl-D-alanyl-D-alanine + UDP (R05662, EC 2.4.1.227). Catalysed by UDP-N-acetylglucosamine--N-acetylmuramyl-(pentapeptide) pyrophosphoryl-undecaprenol N-acetylglucosamine transferase: murG.
* Undecaprenyl-diphospho-N-acetylmuramoyl-(N-acetylglucosamine)-L-alanyl-gamma-D-glutamyl-L-lysyl-D-alanyl-D-alanine <=> Undecaprenyl-diphospho-N-acetylmuramoyl-(N-acetylglucosamine)-L-alanyl-D-isoglutaminyl-L-lysyl-D-alanyl-D-alanine. ATP + Undecaprenyl-diphospho-N-acetylmuramoyl-(N-acetylglucosamine)-L-alanyl-gamma-D-glutamyl-L-lysyl-D-alanyl-D-alanine + Ammonia <=> ADP + Orthophosphate + Undecaprenyl-diphospho-N-acetylmuramoyl-(N-acetylglucosamine)-L-alanyl-D-isoglutaminyl-L-lysyl-D-alanyl-D-alanine (R05030, EC 6.3.5.13). Catalysed by lipid II isoglutaminyl synthase (glutamine-hydrolysing): LG542_04050; lipid II isoglutaminyl synthase (glutamine-hydrolysing): LG542_04055.
* Pantetheine <=> Pantetheine 4'-phosphate. ATP + Pantetheine <=> ADP + Pantetheine 4'-phosphate (R02971, EC 2.7.1.33). Catalysed by type I pantothenate kinase: LG542_08590.
* 3-Mercaptolactate <=> Mercaptopyruvate. 3-Mercaptolactate + NAD+ <=> Mercaptopyruvate + NADH + H+ (R03104, EC 1.1.1.27). Catalysed by L-lactate dehydrogenase: LG542_01975.
* UDP-N-acetylmuramoyl-L-alanine <=> UDP-N-acetylmuramate. ATP + UDP-N-acetylmuramate + L-Alanine <=> ADP + Orthophosphate + UDP-N-acetylmuramoyl-L-alanine (R03193, EC 6.3.2.8). Catalysed by UDP-N-acetylmuramate--alanine ligase: LG542_06375.
* 2-Carboxy-2,5-dihydro-5-oxofuran-2-acetate <=> 2-Oxo-2,3-dihydrofuran-5-acetate. 2-Carboxy-2,5-dihydro-5-oxofuran-2-acetate <=> 2-Oxo-2,3-dihydrofuran-5-acetate + CO2 (R03470, EC 4.1.1.44). Catalysed by 4-carboxymuconolactone decarboxylase: LG542_08410.
* 2',3'-Cyclic AMP <=> 3'-AMP. 2',3'-Cyclic AMP + H2O <=> 3'-AMP (R03537, EC 3.1.4.16). Catalysed by 2',3'-cyclic-nucleotide 2'-phosphodiesterase: LG542_07490.
* 2',3'-Cyclic UMP <=> 3'-UMP. 2',3'-Cyclic UMP + H2O <=> 3'-UMP (R03538, EC 3.1.4.16). Catalysed by 2',3'-cyclic-nucleotide 2'-phosphodiesterase: LG542_07490.
* Carbamate <=> Carbamoyl phosphate. ATP + Carbamate <=> ADP + Carbamoyl phosphate (R01395, EC 6.3.5.5). Catalysed by carbamoyl-phosphate synthase large subunit: carB; carbamoyl-phosphate synthase small subunit: LG542_04935.
* L-Selenocysteine <=> L-Alanine + Hydrogen selenide. L-Selenocysteine + Reduced acceptor <=> Hydrogen selenide + L-Alanine + Acceptor (R03599, EC 4.4.1.16). Catalysed by cysteine desulfurase / selenocysteine lyase: LG542_04215.
* Phylloquinone <=> Phylloquinol. Phylloquinone + NADH + H+ <=> Phylloquinol + NAD+ (R03816, EC 1.6.5.2). Catalysed by NAD(P)H dehydrogenase (quinone): LG542_05100.
* Glutaminyl-tRNA <=> L-Glutamyl-tRNA(Gln). Glutaminyl-tRNA + L-Glutamate + Orthophosphate + ADP <=> L-Glutamyl-tRNA(Gln) + L-Glutamine + ATP + H2O (R03905, EC 6.3.5.7). Catalysed by aspartyl-tRNA(Asn)/glutamyl-tRNA(Gln) amidotransferase subunit A: gatA (LG542_02320); aspartyl-tRNA(Asn)/glutamyl-tRNA(Gln) amidotransferase subunit B: gatB (LG542_02325); aspartyl-tRNA(Asn)/glutamyl-tRNA(Gln) amidotransferase subunit C: gatC (LG542_02315).
* L-Glutamyl-tRNA(Gln) <=> L-Glutamate. ATP + L-Glutamate + tRNA(Gln) <=> AMP + Diphosphate + L-Glutamyl-tRNA(Gln) (R03651, EC 6.1.1.24). Catalysed by nondiscriminating glutamyl-tRNA synthetase: LG542_07690.
* 2',3'-Cyclic CMP <=> 3'-CMP. 2',3'-Cyclic CMP + H2O <=> 3'-CMP (R03929, EC 3.1.4.16). Catalysed by 2',3'-cyclic-nucleotide 2'-phosphodiesterase: LG542_07490.
* Globoside <=> alpha-D-Galactosyl-(1->4)-beta-D-galactosyl-(1->4)-beta-D-glucosyl-(1<->1)-ceramide. alpha-D-Galactosyl-(1->4)-beta-D-galactosyl-(1->4)-beta-D-glucosyl-(1<->1)-ceramide + N-Acetyl-D-galactosamine <=> Globoside + H2O (R04184, EC 3.2.1.52). Catalysed by hexosaminidase: LG542_00525.
* N-Acetyl-D-galactosaminyl-(N-acetylneuraminyl)-D-galactosyl-D-glucosylceramide <=> GM3. N-Acetyl-D-galactosaminyl-(N-acetylneuraminyl)-D-galactosyl-D-glucosylceramide + H2O <=> GM3 + N-Acetyl-D-galactosamine (R04586, EC 3.2.1.52). Catalysed by hexosaminidase: LG542_00525.
* L-Selenomethionine <=> Selenomethionyl-tRNA(Met). ATP + L-Selenomethionine + tRNA(Met) <=> AMP + Diphosphate + Selenomethionyl-tRNA(Met) (R04773, EC 6.1.1.10). Catalysed by methionyl-tRNA synthetase: metG (LG542_01735).
* GA2 <=> Lactosylceramide. GA2 + H2O <=> Lactosylceramide + N-Acetyl-D-galactosamine (R03492, EC 3.2.1.52). Catalysed by hexosaminidase: LG542_00525.
* 2',3'-Cyclic GMP <=> Guanosine 3'-phosphate. 2',3'-Cyclic GMP + H2O <=> Guanosine 3'-phosphate (R05135, EC 3.1.4.16). Catalysed by 2',3'-cyclic-nucleotide 2'-phosphodiesterase: LG542_07490.
* trans-3-Chloroallyl aldehyde <=> trans-3-Chloro-2-propene-1-ol. trans-3-Chloro-2-propene-1-ol + NAD+ <=> trans-3-Chloroallyl aldehyde + NADH + H+ (R05233, EC 1.1.1.1). Catalysed by acetaldehyde dehydrogenase / alcohol dehydrogenase: adhE.
* cis-3-Chloroallyl aldehyde <=> cis-3-Chloro-2-propene-1-ol. cis-3-Chloro-2-propene-1-ol + NAD+ <=> cis-3-Chloroallyl aldehyde + NADH + H+ (R05234, EC 1.1.1.1). Catalysed by acetaldehyde dehydrogenase / alcohol dehydrogenase: adhE.
* D-Sorbitol <=> Sorbitol 6-phosphate. Protein N(pi)-phospho-L-histidine + D-Sorbitol <=> Protein histidine + Sorbitol 6-phosphate (R05820, EC 2.7.1.198). Catalysed by glucitol/sorbitol PTS system EIIA component: LG542_06865.
* (R)-Lipoate <=> Lipoyl-AMP. ATP + (R)-Lipoate <=> Diphosphate + Lipoyl-AMP (R07770, EC 6.3.1.20). Catalysed by lipoate---protein ligase: LG542_04850.
* (R)-Lipoate <=> Enzyme N6-(lipoyl)lysine. ATP + (R)-Lipoate + [Lipoyl-carrier protein]-L-lysine <=> Protein N6-(lipoyl)lysine + AMP + Diphosphate (R11143, EC 6.3.1.20). Catalysed by lipoate---protein ligase: LG542_04850.
* Acyl-[acyl-carrier protein] <=> Acyl phosphate. Acyl-[acyl-carrier protein] + Orthophosphate <=> Acyl phosphate + Acyl-carrier protein (R12240, EC 2.3.1.274). Catalysed by phosphate acyltransferase: plsX (LG542_06150).
* (R)-Lipoate <=> Lipoylprotein. ATP + (R)-Lipoate + Glycine cleavage system H <=> Lipoylprotein + AMP + Diphosphate (R12433, EC 6.3.1.20). Catalysed by lipoate---protein ligase: LG542_04850.
* Dihydrolipoate <=> Dihydrolipoyl-AMP. ATP + Dihydrolipoate <=> Dihydrolipoyl-AMP + Diphosphate (R12434). Catalysed by lipoate---protein ligase: LG542_04850.

Other genes on the map
* atpB (LG542_04090): F0F1 ATP synthase subunit A [K02108]
* atpF (LG542_04100): F0F1 ATP synthase subunit B [K02109]
* atpE (LG542_04095): F0F1 ATP synthase subunit C [K02110]
* LG542_04110: F0F1 ATP synthase subunit alpha [K02111; EC 7.1.2.2, 7.2.2.1]
* atpD (LG542_04120): F0F1 ATP synthase subunit beta [K02112; EC 7.1.2.2, 7.2.2.1]
* LG542_04105: F0F1 ATP synthase subunit delta [K02113]
* LG542_04125: F0F1 ATP synthase subunit epsilon [K02114]
* LG542_04115: F0F1 ATP synthase subunit gamma [K02115]
* LG542_07285: glucosamine-6-phosphate deaminase [K02564; EC 3.5.99.6]
* LG542_02475: glycosyltransferase [K02840; EC 2.4.1.-]
* LG542_01485: NAD(P)/FAD-dependent oxidoreductase [K03885; EC 1.6.5.9]
* LG542_04780: PBP1A family penicillin-binding protein [K05366; EC 2.4.99.28, 3.4.16.4]
* LG542_07770: D-alanyl-D-alanine carboxypeptidase [K07258; EC 3.4.16.4]
* LG542_05915: penicillin-binding protein [K08724]
* LG542_06455: PBP1A family penicillin-binding protein [K12555; EC 2.4.99.28, 3.4.16.4]
* LG542_03230: penicillin-binding protein 2 [K21465]

Modules complete in this genome
* C10-C20 isoprenoid biosynthesis, bacteria (M00364)
* C1-unit interconversion, prokaryotes (M00140)
* Glycolysis, core module involving three-carbon compounds (M00002)
* PRPP biosynthesis, ribose-5P => PRPP (M00005)
* Pentose phosphate pathway, oxidative phase, glucose-6P => ribulose-5P (M00006)
* Glycolysis (Embden-Meyerhof pathway), glucose => pyruvate (M00001)
* Coenzyme A biosynthesis, pantothenate => CoA (M00120)
* UDP-Glc biosynthesis, Glc => UDP-Glc (M00549)
* Galactose degradation, Leloir pathway, galactose => alpha-D-glucose-1P (M00632)
* UDP-Gal biosynthesis, Gal => UDP-Gal (M00554)
* F-type ATPase, prokaryotes and chloroplasts (M00157)
* Phosphate acetyltransferase-acetate kinase pathway, acetyl-CoA => acetate (M00579)
* Pyruvate oxidation, pyruvate => acetyl-CoA (M00307)
* dTDP-L-Rha biosynthesis, Glc-1P => dTDP-L-Rha (M00793)
* UDP-GlcNAc biosynthesis, prokaryotes, Fru-6P => UDP-GlcNAc (M00909)
* UDP-MurNAc biosynthesis, Fru-6P => UDP-MurNAc (M00995)
* UDP-Galf biosynthesis, UDP-Glc => UDP-Galf (M01004)
* Sulfur reduction, sulfur => sulfide (M00986)
